blankName (saracardoso/Metabolic_Models): Fatty acid oxidation (part 3 of 3)
Organism: Homo sapiens
455 reactions and 65 genes.

305. RE3176R (MAR03535)
   3(S)-hydroxy-tetracosa-12,15,18,21-all-cis-tetraenoyl-CoA -> H2O + trans,cis,cis,cis,cis-2,12,15,18,21-tetracosapentaenoyl-CoA  (endoplasmic reticulum)
   Genes: ELOVL1
   Evidence: PMID 10970790
   MetaNetX MNXR103827 Closed in the default model.

306. RE3173R (MAR03507)
   H+ + NADPH + trans,cis,cis,cis,cis-2,12,15,18,21-tetracosapentaenoyl-CoA -> 12,15,18,21-tetracosatetraenoyl-CoA + NADP+  (endoplasmic reticulum)
   Genes: ELOVL1
   Evidence: PMID 10970790
   MetaNetX MNXR103824 Closed in the default model.

307. RE3120R (MAR03404), EC 1.2.1.48
   (5Z,8Z,11Z,14Z,17Z)-eicosapentaenoyl-CoA + H+ + malonyl-CoA -> CO2 + CoA + 3-oxo-docosa-7,10,13,16,19-all-cis-pentaenoyl-CoA  (endoplasmic reticulum)
   Genes: ELOVL5 or ELOVL1 or ELOVL6 or ELOVL2
   Evidence: PMID 10970790 Closed in the default model.

308. RE3121R (MAR03405), EC 6.2.1.24
   H+ + NADPH + 3-oxo-docosa-7,10,13,16,19-all-cis-pentaenoyl-CoA -> NADP+ + 3(S)-hydroxy-docosa-7,10,13,16,19-all-cis-pentaenoyl-CoA  (endoplasmic reticulum)
   Genes: ELOVL1
   Evidence: PMID 10970790 Closed in the default model.

309. RE3122R (MAR03410), EC 1.2.1.48
   3(S)-hydroxy-docosa-7,10,13,16,19-all-cis-pentaenoyl-CoA -> H2O + 2-trans-7,10,13,16,19-all-cis-docosahexaenoyl-CoA  (endoplasmic reticulum)
   Genes: ELOVL1
   Evidence: PMID 10970790 Closed in the default model.

310. RE3119R (MAR03403), EC 1.14.11.18
   H+ + NADPH + 2-trans-7,10,13,16,19-all-cis-docosahexaenoyl-CoA -> (7Z,10Z,13Z,16Z,19Z)-docosapentaenoyl-CoA + NADP+  (endoplasmic reticulum)
   Genes: ELOVL1
   Evidence: PMID 10970790 Closed in the default model.

311. RE3147C (MAR03437)
   (4Z,7Z,10Z,13Z,16Z,19Z)-docosahexaenoyl-CoA + 3 H+ + NADPH -> (7Z,10Z,13Z,16Z)-docosatetraenoyl-CoA + NADP+  (cytosol)
   Evidence: PMID 10970790 Closed in the default model.

312. RE3148C (MAR03439)
   (7Z,10Z,13Z,16Z)-docosatetraenoyl-CoA + malonyl-CoA -> 3-oxo-tetracosa-9,12,15,18,21-all-cis-pentaenoyl-CoA + CO2 + CoA + H+  (cytosol)
   Genes: ELOVL5 or ELOVL4 or ELOVL6 or ELOVL2
   Evidence: PMID 10970790 Closed in the default model.

313. RE3147R (MAR03438)
   (4Z,7Z,10Z,13Z,16Z,19Z)-docosahexaenoyl-CoA + 3 H+ + NADPH -> (7Z,10Z,13Z,16Z)-docosatetraenoyl-CoA + NADP+  (endoplasmic reticulum)
   Genes: ELOVL1
   Evidence: PMID 10970790 Closed in the default model.

314. RE3161R (MAR03485)
   H+ + linoleoyl-CoA + malonyl-CoA -> CO2 + CoA + 3-oxoeicosa-cis,cis-11,14-dienoyl-CoA  (endoplasmic reticulum)
   Genes: ELOVL5 or ELOVL1 or ELOVL6 or ELOVL2
   Evidence: PMID 10970790 Closed in the default model.

315. RE3162R (MAR03487)
   H+ + NADPH + 3-oxoeicosa-cis,cis-11,14-dienoyl-CoA -> NADP+ + (3S)-hydroxy-eicosa-cis,cis-11,14-dienoyl-CoA  (endoplasmic reticulum)
   Genes: ELOVL1
   Evidence: PMID 10970790 Closed in the default model.

316. RE3163R (MAR03490)
   (3S)-hydroxy-eicosa-cis,cis-11,14-dienoyl-CoA -> H2O + trans,cis,cis-2,11,14-eicosatrienoyl-CoA  (endoplasmic reticulum)
   Genes: ELOVL1
   Evidence: PMID 10970790 Closed in the default model.

317. RE3164R (MAR03492)
   H+ + NADPH + trans,cis,cis-2,11,14-eicosatrienoyl-CoA -> (11Z,14Z)-eicosadienoyl-CoA + NADP+  (endoplasmic reticulum)
   Genes: ELOVL1
   Evidence: PMID 10970790 Closed in the default model.

318. RE3165R (MAR03494)
   dihomo-gamma-linolenoyl-CoA + H+ + malonyl-CoA -> CO2 + CoA + 3-oxo-docosa-cis,cis,cis-10,13,16-trienoyl-CoA  (endoplasmic reticulum)
   Genes: ELOVL5 or ELOVL1 or ELOVL6 or ELOVL2
   Evidence: PMID 10970790 Closed in the default model.

319. RE3166R (MAR03495), EC 6.2.1.3
   H+ + NADPH + 3-oxo-docosa-cis,cis,cis-10,13,16-trienoyl-CoA -> NADP+ + 3(S)-hydroxy-10,13,16-all-cis-docosatrienoyl-CoA  (endoplasmic reticulum)
   Genes: ELOVL1
   Evidence: PMID 10970790 Closed in the default model.

320. RE3167R (MAR03496), EC 1.3.1.70
   3(S)-hydroxy-10,13,16-all-cis-docosatrienoyl-CoA -> H2O + trans,cis,cis,cis-2,10,13,16-docosatetraenoyl-CoA  (endoplasmic reticulum)
   Genes: ELOVL1
   Evidence: PMID 10970790 Closed in the default model.

321. RE3168R (MAR03497), EC 2.3.1.16
   H+ + NADPH + trans,cis,cis,cis-2,10,13,16-docosatetraenoyl-CoA -> 10,13,16-docosatrienoyl-CoA + NADP+  (endoplasmic reticulum)
   Genes: ELOVL1
   Evidence: PMID 10970790 Closed in the default model.

322. Transport of 2-Methylcrotonoyl Coenzyme A into Cytosol (MAR04438)
   tiglyl-CoA [mitochondria] <-> tiglyl-CoA [cytosol]
   Genes: DBI
   Evidence: PMID 20511713, 11859412, 16908521, 8001684
   MetaNetX MNXR94807

323. Transport of (R)-3-Hydroxybutanoyl Coenzyme A into Cytosol (MAR04439)
   (R)-3-hydroxybutanoyl-CoA [mitochondria] <-> (R)-3-hydroxybutanoyl-CoA [cytosol]
   Genes: DBI
   Evidence: PMID 20511713, 11859412, 16908521, 8001684
   MetaNetX MNXR94892

324. Transport of Decenoyl Carnitine into Extra Cellular Space (MAR04463)
   Decenoyl Carnitine [cytosol] -> Decenoyl Carnitine [extracellular]
   Evidence: PMID 19720082 Closed in the default model.

325. Transport of Butyryl Carnitine into the Extra Cellular Space (MAR04659), EC 1.1.1.62
   O-butanoylcarnitine [cytosol] -> O-butanoylcarnitine [extracellular]
   Evidence: PMID 19720082
   MetaNetX MNXR96415 Closed in the default model.

326. Transport of Octenoyl Carnitine into the Extra Cellular Space (MAR04751)
   Octenoyl Carnitine [cytosol] -> Octenoyl Carnitine [extracellular]
   Evidence: PMID 12828998 Closed in the default model.

327. Transport of Octanoyl Carnitine into the Extra Cellular Space (MAR04753)
   L-octanoylcarnitine [cytosol] -> L-octanoylcarnitine [extracellular]
   Evidence: PMID 19720082
   MetaNetX MNXR96429 Closed in the default model.

328. Transport of Decanoate (N-C10:0) into the E.R. by Diffusion (MAR04783)
   decanoic acid [cytosol] <-> decanoic acid [endoplasmic reticulum]
   Evidence: PMID 20086080, 16829065, 19801636, 10446294
   MetaNetX MNXR97181

329. Fatty Acid Omega Oxidation (Mc10->W-Ohmc10), Endoplasmatic Reticulum (MAR06348)
   H+ + NADPH + O2 + decanoic acid -> H2O + NADP+ + W-Hydroxydecanoicacid  (endoplasmic reticulum)
   Genes: CYP4F2 and CYP4F3
   MetaNetX MNXR99380

330. Transport of W-Hydroxydecanoic Acid by Diffusion (MAR06724)
   W-Hydroxydecanoicacid [endoplasmic reticulum] <-> W-Hydroxydecanoicacid [cytosol]
   Evidence: PMID 10331655, 11478366
   MetaNetX MNXR102185

331. Fatty Acid Omega Oxidation (W-Ohmc10->Dc10) (MAR06376)
   H2O + 2 NAD+ + W-Hydroxydecanoicacid -> 3 H+ + 2 NADH + Sebacicacid  (cytosol)
   Genes: ALDH3A2 and ADH5
   MetaNetX MNXR99381

332. Activation of Sebacic Acidd (MAR06804)
   ATP + CoA + Sebacicacid -> AMP + PPi + Sebacoyl Coenzyme A  (cytosol)
   Evidence: PMID 16103133
   MetaNetX MNXR104305

333. Transport of Sebacic Acid into Cytosol (Diffusion) (MAR06805)
   Sebacicacid [peroxisome] <-> Sebacicacid [cytosol]
   Evidence: PMID 20086080, 16829065, 19801636, 10446294
   MetaNetX MNXR104306

334. Transport of Dodecenoyl Carnitine into Extra Cellular Space (MAR04798)
   Dodecenoyl Carnitine [cytosol] -> Dodecenoyl Carnitine [extracellular]
   Evidence: PMID 20026021 Closed in the default model.

335. Transport of Decadienoyl Carnitine into the Extra Cellular Space (MAR04801)
   Decadienoyl Carnitine [cytosol] -> Decadienoyl Carnitine [extracellular]
   Evidence: PMID 21215187 Closed in the default model.

336. Absorption Or Uptake of 13-Docosenoic Acid into Cells (MAR04805)
   ATP [cytosol] + cis-erucic acid [extracellular] + CoA [cytosol] -> AMP [cytosol] + PPi [cytosol] + 13-Docosenoyl Coenzyme A [cytosol]
   Genes: SLC27A5 or SLC27A6 or SLC27A1 or SLC27A2 or SLC27A3 or SLC27A4
   Evidence: PMID 16868315, 17901542, 16357361, 17495600

337. Transport of Docosanoic Acid by Diffusion (MAR04807)
   behenic acid [cytosol] <-> behenic acid [endoplasmic reticulum]
   Evidence: PMID 10331655, 11478365

338. Fatty Acid Omega Oxidation by Hydroxylases (C22->C22Dc), Endoplasmatic Reticulum (MAR05425)
   behenic acid + 2 H+ + 3 NADPH + 3 O2 -> 4 H2O + 3 NADP+ + Docosanedioicacid  (endoplasmic reticulum)
   Genes: CYP4F2 and CYP4F3
   Evidence: PMID 15716582, 19783438 Closed in the default model.

339. Transport of Docosanedioic Acid by Diffusion (MAR04809)
   Docosanedioicacid [endoplasmic reticulum] -> Docosanedioicacid [cytosol]
   Evidence: PMID 10331655, 11478366 Closed in the default model.

340. Excretion of Docosanedioic Acid (MAR04813)
   Docosanedioicacid [cytosol] <-> Docosanedioicacid [extracellular]
   Evidence: PMID 15716582

341. Fatty Acid Omega Oxidation (C22->W-Ohc22), Endoplasmatic Reticulum (MAR05427)
   behenic acid + NADPH + O2 -> H2O + NADP+ + W-Hydroxydocosanoicacid  (endoplasmic reticulum)
   Genes: CYP4F2 and CYP4F3
   Evidence: PMID 15716582, 19783438

342. Transport of W-Hydroxydocosanoic Acid by Diffusion (MAR06769)
   W-Hydroxydocosanoicacid [endoplasmic reticulum] <-> W-Hydroxydocosanoicacid [cytosol]
   Evidence: PMID 10331655, 11478366

343. Fatty Acid Omega Oxidation (W-Ohc22->C22Dc) (MAR06350)
   H2O + 2 NAD+ + W-Hydroxydocosanoicacid -> 2 H+ + 2 NADH + Docosanedioicacid  (cytosol)
   Genes: ALDH3A2 and ADH5
   Evidence: PMID 15716582

344. Fatty Acid Beta Oxidation (C10:1->C8:0), Peroxisomal (MAR04968)
   (2E)-decenoyl-CoA + CoA + H2O + NAD+ -> acetyl-CoA + H+ + NADH + octanoyl-CoA  (peroxisome)
   Genes: ACAA1 and EHHADH and HSD17B4
   Evidence: PMID 20558530

345. Fatty Acid Beta Xoidation (C12:1->C10), Peroxisomal (MAR05069)
   (2E)-dodecenoyl-CoA + CoA + H2O + NAD+ -> acetyl-CoA + decanoyl-CoA + H+ + NADH  (peroxisome)
   Genes: ACAA1 and EHHADH and HSD17B4
   Evidence: PMID 10709653, 11296696, 11330072, 16766224

346. Fatty Acid Alpha Oxidation (2-Hydroxyphytanoyl Coenzyme A) (NADP), Peroxisomal (MAR05186)
   2-hydroxyphytanoyl-CoA + H2O + NADP+ -> formyl-CoA + 2 H+ + NADPH + pristanic acid  (peroxisome)
   Genes: ALDH3A2 and HACL1
   Evidence: PMID 11356164, 8144536
   MetaNetX MNXR99292

347. Fatty Acid Alpha Oxidation (2-Hydroxyphytanoyl Coenzyme A) (NAD), Peroxisomal (MAR05187)
   2-hydroxyphytanoyl-CoA + H2O + NAD+ -> formyl-CoA + 2 H+ + NADH + pristanic acid  (peroxisome)
   Genes: ALDH3A2 and HACL1
   Evidence: PMID 11591435
   MetaNetX MNXR99293

348. Fatty Acid Omega Oxidation (C16->W-Ohc16), Endoplasmatic Reticulum (MAR05341)
   H+ + NADPH + O2 + palmitate -> H2O + NADP+ + 16-hydroxyhexadecanoic acid  (endoplasmic reticulum)
   Genes: CYP4F2 and CYP4F3
   Evidence: PMID 4703570, 9827430, 15060085 Closed in the default model.

349. Transport of W-Hydroxypalmitic Acid by Diffusion (MAR06773)
   16-hydroxyhexadecanoic acid [endoplasmic reticulum] -> 16-hydroxyhexadecanoic acid [cytosol]
   Evidence: PMID 10331655, 11478366 Closed in the default model.

350. Fatty Acid Omega Oxidation (W-Ohc16->C16Dc) (MAR06349)
   16-hydroxyhexadecanoic acid + H2O + 2 NAD+ -> 3 H+ + 2 NADH + Hexadecanediocacid  (cytosol)
   Genes: ALDH3A2 and ADH5
   Evidence: PMID 15060085, 4062873

351. Transport of Hexadecanedioc Acid by Diffusion (MAR06498)
   Hexadecanediocacid [cytosol] <-> Hexadecanediocacid [endoplasmic reticulum]
   Evidence: PMID 10331655, 11478366

352. Fatty Acid Activation (C16Dc), Endoplasmatic Reticulum (MAR05334)
   ATP + CoA + Hexadecanediocacid -> AMP + PPi + Hexadecanedioyl Coenzyme A  (endoplasmic reticulum)
   Genes: ACSL5
   Evidence: PMID 15060085, 4062873

353. Transport of Hexadecanedioyl Coa (MAR06499)
   Hexadecanedioyl Coenzyme A [endoplasmic reticulum] <-> Hexadecanedioyl Coenzyme A [cytosol]
   Genes: DBI
   Evidence: PMID 20511713, 11859412, 16908521, 8001684

354. Transport of Hexadecanedioyl Coa (MAR06502)
   Hexadecanedioyl Coenzyme A [endoplasmic reticulum] -> Hexadecanedioyl Coenzyme A [peroxisome]
   Genes: DBI
   Evidence: PMID 20511713, 11859412, 16908521, 8001684

355. Fatty Acid Beta Oxidation (C16Dc->C14Dc), Peroxisomal (MAR05331)
   CoA + H2O + NAD+ + O2 + Hexadecanedioyl Coenzyme A -> acetyl-CoA + H+ + H2O2 + NADH + Tetradecanedioyl Coenzyme A  (peroxisome)
   Genes: ACAA1 and EHHADH and HSD17B4 and ACOX1
   Evidence: PMID 15060085, 9827430

356. Fatty Acid Beta Oxidation (C14Dc->C12Dc), Peroxisomal (MAR05182)
   CoA + H2O + NAD+ + O2 + Tetradecanedioyl Coenzyme A -> acetyl-CoA + H+ + H2O2 + NADH + Dodecanedioyl Coenzyme A  (peroxisome)
   Genes: ACAA1 and EHHADH and HSD17B4 and ACOX1
   Evidence: PMID 15060085, 9827430, 12651823

357. Thioesterification of Dodecanedioyl Coenzyme A for Release into Cytosol (MAR04509)
   H2O + Dodecanedioyl Coenzyme A -> CoA + H+ + Dodecanedioic Acid  (peroxisome)
   Genes: ACOT8
   Evidence: PMID 15007068, 18538142, 16141203

358. Transport of Dodecanedioic Acid by Diffusion (MAR04515)
   Dodecanedioic Acid [peroxisome] <-> Dodecanedioic Acid [cytosol]
   Evidence: PMID 20086080, 16829065, 19801636, 10446294

359. Activation of Dodecanedioic Acid (MAR04511)
   ATP + CoA + Dodecanedioic Acid -> AMP + PPi + Dodecanedioyl Coenzyme A  (cytosol)
   Evidence: PMID 16103133 Closed in the default model.

360. Fatty Acid Beta Oxidation (C12Dc->C10Dc), Peroxisomal (MAR05100)
   CoA + H2O + NAD+ + O2 + Dodecanedioyl Coenzyme A -> acetyl-CoA + H+ + H2O2 + NADH + Sebacoyl Coenzyme A  (peroxisome)
   Genes: ACAA1 and EHHADH and HSD17B4 and ACOX1
   Evidence: PMID 15060085, 9827430, 20543534

361. Fatty Acid Beta Oxidation (C10Dc->C8Dc) (MAR05026)
   CoA + H2O + NAD+ + O2 + Sebacoyl Coenzyme A -> acetyl-CoA + H+ + H2O2 + NADH + Suberyl Coenzyme A  (peroxisome)
   Genes: ACAA1 and EHHADH and HSD17B4 and ACOX1
   Evidence: PMID 15060085, 9827430

362. Fatty Acid Beta Oxidation (C8Dc->C6Dc), Peroxisomal (MAR06345)
   CoA + H2O + NAD+ + O2 + Suberyl Coenzyme A -> acetyl-CoA + H+ + H2O2 + NADH + Adipoyl Coenzyme A  (peroxisome)
   Genes: ACAA1 and EHHADH and HSD17B4 and ACOX1
   Evidence: PMID 15060085, 9827430

363. Production of Adipoyl Carnitine (MAR04445)
   L-carnitine + Adipoyl Coenzyme A <-> CoA + Adipoyl Carnitine  (peroxisome)
   Genes: CROT
   Evidence: PMID 15060085, 18264800, 20560540
   MetaNetX MNXR95475

364. Thioesterification of Adipoyl Coenzyme A for Release into Cytosol (MAR04447)
   H2O + Adipoyl Coenzyme A -> CoA + H+ + Adipic Acid  (peroxisome)
   Genes: ACOT8
   Evidence: PMID 15007068, 18538142, 16141203
   MetaNetX MNXR95476

365. Transport into Cytosol (Diffusion) (MAR04443)
   Adipic Acid [peroxisome] <-> Adipic Acid [cytosol]
   Evidence: PMID 20086080, 16829065, 19801636, 10446294
   MetaNetX MNXR95474

366. Activation of Adipic Acid for Formation of Adipoyl Carnitine (MAR04441)
   ATP + CoA + Adipic Acid -> AMP + PPi + Adipoyl Coenzyme A  (cytosol)
   Evidence: PMID 16103133
   MetaNetX MNXR95473

367. Fatty Acid Beta Oxidation (C6Dc->C4Dc), Peroxisomal (MAR06285)
   CoA + H2O + NAD+ + O2 + Adipoyl Coenzyme A -> acetyl-CoA + H+ + H2O2 + NADH + succinyl-CoA  (peroxisome)
   Genes: ACAA1 and EHHADH and HSD17B4 and ACOX1
   Evidence: PMID 15060085, 9827430

368. Production of Succinyl Carnitine (MAR06847)
   L-carnitine + succinyl-CoA <-> CoA + Succinyl Carnitine  (peroxisome)
   Genes: CROT
   Evidence: PMID 15060085, 18264800, 20560540
   MetaNetX MNXR104616

369. Thioesterification of Succinyl Coenzyme A for Release into Cytosol (MAR06852)
   H2O + succinyl-CoA -> CoA + H+ + succinate  (peroxisome)
   Genes: ACOT8 or ACOT4
   Evidence: PMID 15007068, 18538142, 16141203
   Rhea 11517, 11516; MetaNetX MNXR104617

370. Formation of 3-Hydroxy-Adipoyl Coa (MAR11529), EC 1.3.3.6, 4.2.1.17
   H2O + O2 + Adipoyl Coenzyme A -> H2O2 + 3-Hydroxy-Adipoyl Coenzyme A  (peroxisome)
   Genes: (EHHADH and ACOX1) or (ECH1 and ACOX1)
   Evidence: PMID 2739576

371. Formation of 3-Hydroxy-Adipate (MAR11530)
   H2O + 3-Hydroxy-Adipoyl Coenzyme A -> CoA + H+ + 3-Hydroxy-Adipate  (peroxisome)
   Evidence: PMID 2739576

372. Thioesterification of Suberyl Coenzyme A for Release into Cytosol (MAR06777)
   H2O + Suberyl Coenzyme A -> CoA + H+ + Suberic Acid  (peroxisome)
   Genes: ACOT8
   Evidence: PMID 15007068, 18538142, 16141203
   MetaNetX MNXR104277

373. Transport of Suberic Acid into Cytosol (Diffusion) (MAR06821)
   Suberic Acid [peroxisome] <-> Suberic Acid [cytosol]
   Evidence: PMID 20086080, 16829065, 19801636, 10446294
   MetaNetX MNXR104609

374. Activation of Suberic Acid for Formation of Suberyl Carnitine (MAR06833)
   ATP + CoA + Suberic Acid -> AMP + PPi + Suberyl Coenzyme A  (cytosol)
   Evidence: PMID 16103133
   MetaNetX MNXR104610

375. Production of Suberyl Carnitine (MAR06832)
   L-carnitine + Suberyl Coenzyme A <-> CoA + Suberyl Carnitine  (peroxisome)
   Genes: CROT
   Evidence: PMID 15060085, 18264800, 20560540
   MetaNetX MNXR96430

376. Formation of 3-Hydoxy-Suberyl Coa (MAR11539), EC 1.3.3.6, 4.2.1.17
   H2O + O2 + Suberyl Coenzyme A -> H2O2 + 3-Hydoxy-Suberyl Coenzyme A  (peroxisome)
   Genes: (EHHADH and ACOX1) or (ECH1 and ACOX1)

377. Formation of 3-Hydoxy-Suberic Acid (MAR11540)
   H2O + 3-Hydoxy-Suberyl Coenzyme A -> CoA + H+ + 3-Hydoxy-Suberic Acid  (peroxisome)

378. Production of Sebacoyl Carnitine (MAR06809)
   L-carnitine + Sebacoyl Coenzyme A <-> CoA + Sebacoyl Carnitine  (peroxisome)
   Genes: CROT
   Evidence: PMID 15060085, 18264800, 20560540
   MetaNetX MNXR96375

379. Thioesterification of Sebacoylcoa for Release into Cytosol (MAR06810)
   H2O + Sebacoyl Coenzyme A -> CoA + H+ + Sebacicacid  (peroxisome)
   Genes: ACOT8
   Evidence: PMID 15007068, 18538142, 16141203
   MetaNetX MNXR104307

380. Formation of 3-Hydroxy-Sebacoyl Coa (MAR11534), EC 1.3.3.6, 4.2.1.17
   H2O + O2 + Sebacoyl Coenzyme A -> H2O2 + 3-Hydroxy-Sebacoyl Coenzyme A  (peroxisome)
   Genes: (EHHADH and ACOX1) or (ECH1 and ACOX1)
   Evidence: PMID 8295400, 14708889, 1444166

381. Formation of 3-Hydroxy-Sebacic Acid (MAR11535)
   H2O + 3-Hydroxy-Sebacoyl Coenzyme A -> CoA + H+ + 3-Hydroxy-Sebacic Acid  (peroxisome)
   Evidence: PMID 8295400, 14708889, 1444166

382. Production of Dodecanedioyl Carnitine (MAR05106)
   L-carnitine + Dodecanedioyl Coenzyme A <-> CoA + Dodecanedioyl Carnitine  (peroxisome)
   Genes: CROT
   Evidence: PMID 15060085, 18264800, 20560540

383. Fatty Acid Beta Oxidation (C17->C15), Mitochondrial (MAR05343)
   CoA + FAD + H2O + heptadecanoyl-CoA + NAD+ -> acetyl-CoA + FADH2 + H+ + NADH + pentadecanoyl-CoA  (mitochondria)
   Genes: ACADVL and HADHA and HADHB
   Evidence: PMID 18391478
   MetaNetX MNXR99311

384. Beta Oxidation of Long Chain Fatty Acid (Odd Chain) (MAR00755), EC 1.3.99.3
   6 CoA + 6 FAD + 6 H2O + 6 NAD+ + pentadecanoyl-CoA -> 6 acetyl-CoA + 6 FADH2 + 6 H+ + 6 NADH + propanoyl-CoA  (mitochondria)
   Genes: ACADM or ACADS
   Evidence: PMID 2565344
   MetaNetX MNXR99291

385. Fatty Acid Beta Oxidation (C15->C13), Mitochondrial (MAR05185)
   CoA + FAD + H2O + NAD+ + pentadecanoyl-CoA -> acetyl-CoA + FADH2 + H+ + NADH + Tridecanoyl Coenzyme A  (mitochondria)
   Genes: ACADVL and HADHA and HADHB
   Evidence: PMID 18391478

386. Fatty Acid Beta Oxidation (C13->C11), Mitochondrial (MAR05110)
   CoA + FAD + H2O + NAD+ + Tridecanoyl Coenzyme A -> acetyl-CoA + FADH2 + H+ + NADH + Undecanoyl Coenzyme A  (mitochondria)
   Genes: ACADVL and HADHA and HADHB
   Evidence: PMID 18391478

387. Fatty Acid Beta Oxidation (C11->C9), Mitochondrial (MAR05030)
   CoA + FAD + H2O + NAD+ + Undecanoyl Coenzyme A -> acetyl-CoA + FADH2 + H+ + NADH + Nonanoyl Coenzyme A  (mitochondria)
   Genes: ACADM and ECHS1 and HADH and ACAA2
   Evidence: PMID 18391478

388. Fatty Acid Beta Oxidation (C9->C7), Mitochondrial (MAR06347)
   CoA + FAD + H2O + NAD+ + Nonanoyl Coenzyme A -> acetyl-CoA + FADH2 + H+ + NADH + Heptanoyl Coenzyme A  (mitochondria)
   Genes: ACADM and ECHS1 and HADH and ACAA2
   Evidence: PMID 18391478

389. Fatty Acid Beta Oxidation (C7->C5), Mitochondrial (MAR06319)
   CoA + FAD + H2O + NAD+ + Heptanoyl Coenzyme A -> acetyl-CoA + FADH2 + H+ + NADH + Pentanoyl Coenzyme A  (mitochondria)
   Genes: ACADM and ECHS1 and HADH and ACAA2
   Evidence: PMID 18391478

390. Fatty Acid Beta Oxidation (C5->C3), Mitochondrial (MAR05988)
   CoA + FAD + H2O + NAD+ + Pentanoyl Coenzyme A -> acetyl-CoA + FADH2 + H+ + NADH + propanoyl-CoA  (mitochondria)
   Genes: ACADS and ECHS1 and HADH and ACAA2
   Evidence: PMID 10200137

391. Fatty Acid Beta Oxidation (C18:2->C16:2), Mitochondrial (MAR05356)
   CoA + FAD + H2O + linoleoyl-CoA + NAD+ -> acetyl-CoA + FADH2 + H+ + NADH + 7,10-Hexadecadienoyl Coenzyme A  (mitochondria)
   Genes: ACADVL and HADHA and HADHB

392. Fatty Acid Beta Oxidation (C16:2->C14:2), Mitochondrial (MAR05191)
   CoA + FAD + H2O + NAD+ + 7,10-Hexadecadienoyl Coenzyme A -> acetyl-CoA + FADH2 + H+ + NADH + 5,8-Tetradecadienoyl Coenzyme A  (mitochondria)
   Genes: ACADVL and HADHA and HADHB
   Evidence: PMID 20195903, 20490924, 17143551

393. Fatty Acid Beta Oxidation (C18:2->C18:2Oh), Mitochondrial (MAR05357)
   FAD + H2O + linoleoyl-CoA -> FADH2 + 3-Hydroxyoctadecadienoyl Coenzyme A  (mitochondria)
   Genes: ACADVL and HADHA
   Evidence: PMID 9510849

394. Transport of 3-Hydroxyoctadecadienoyl Coenzyme A from Mitochondria into Cytosol (MAR06688)
   3-Hydroxyoctadecadienoyl Coenzyme A [mitochondria] <-> 3-Hydroxyoctadecadienoyl Coenzyme A [cytosol]
   Genes: DBI
   Evidence: PMID 20511713, 11859412, 16908521, 8001684

395. Fatty Acid Beta Oxidation (C22:5->C22:6), Mitochondrial (MAR05380)
   (4Z,7Z,10Z,13Z,16Z)-docosapentaenoyl-CoA + FAD -> FADH2 + 2,4,7,10,13,16-Docosahexenoyl Coenzyme A  (mitochondria)
   Genes: ACADVL
   Evidence: PMID 17374501

396. Fatty Acid Beta Oxidation (C22:6->C22:5), Mitochondrial (MAR05404)
   H+ + NADPH + 2,4,7,10,13,16-Docosahexenoyl Coenzyme A -> NADP+ + 3,7,10,13,16-Docosapentenoyl Coenzyme A  (mitochondria)
   Genes: DECR1
   Evidence: PMID 7818482

397. Isomerization (C22:5), Mitochondrial (MAR05383)
   3,7,10,13,16-Docosapentenoyl Coenzyme A -> 2,7,10,13,16-Docosapentenoyl Coenzyme A  (mitochondria)
   Genes: ECI1
   Evidence: PMID 15351645

398. Fatty Acid Beta Oxidation (C22:5->C20:4), Mitochondrial (MAR05378)
   CoA + H2O + NAD+ + 2,7,10,13,16-Docosapentenoyl Coenzyme A -> acetyl-CoA + H+ + NADH + 5,8,11,14-Eicosatetraenoyl Coenzyme A  (mitochondria)
   Genes: HADHA and HADHB
   Evidence: PMID 20195903, 20490924, 17143551

399. Fatty Acid Beta Oxidation (C20:4->C18:4), Mitochondrial (MAR05373)
   CoA + FAD + H2O + NAD+ + 5,8,11,14-Eicosatetraenoyl Coenzyme A -> acetyl-CoA + FADH2 + H+ + NADH + 3,6,9,12-Octadecatetraenoyl Coenzyme A  (mitochondria)
   Genes: ACADVL and HADHA and HADHB
   Evidence: PMID 20195903, 20490924, 17143551

400. Isomerization of (C18:4), Mitochondrial (MAR05367)
   3,6,9,12-Octadecatetraenoyl Coenzyme A -> 2,6,9,12-Octadecatetraenoyl Coenzyme A  (mitochondria)
   Genes: ECI1
   Evidence: PMID 15351645

401. Fatty Acid Beta Oxidation (C18:4->C16:3), Mitochondrial (MAR05360)
   CoA + H2O + NAD+ + 2,6,9,12-Octadecatetraenoyl Coenzyme A -> acetyl-CoA + H+ + NADH + 4,7,10-Hexadecatrienoyl Coenzyme A  (mitochondria)
   Genes: HADHA and HADHB
   Evidence: PMID 20195903, 20490924, 17143551

402. Fatty Acid Beta Oxidation (C22:6->C22:7), Mitochondrial (MAR05408)
   (4Z,7Z,10Z,13Z,16Z,19Z)-docosahexaenoyl-CoA + FAD -> FADH2 + 2,4,7,10,13,16,19-Docosaheptenoyl Coenzyme A  (mitochondria)
   Genes: ACADVL
   Evidence: PMID 17374501

403. Fatty Acid Beta Oxidation (C22:7->C22:6), Mitochondrial (MAR05412)
   H+ + NADPH + 2,4,7,10,13,16,19-Docosaheptenoyl Coenzyme A -> NADP+ + 3,7,10,13,16,19-Docosahexenoyl Coenzyme A  (mitochondria)
   Genes: DECR1
   Evidence: PMID 7818482

404. Isomerization (C22:6), Mitochondrial (MAR05410)
   3,7,10,13,16,19-Docosahexenoyl Coenzyme A -> 2,7,10,13,16,19-Docosahexenoyl Coenzyme A  (mitochondria)
   Genes: ECI1
   Evidence: PMID 15351645

405. Fatty Acid Beta Oxidation (C22:6->C20:5), Mitochondrial (MAR05403)
   CoA + H2O + NAD+ + 2,7,10,13,16,19-Docosahexenoyl Coenzyme A -> acetyl-CoA + H+ + NADH + 5,8,11,14,17-Eicosapentenoyl Coenzyme A  (mitochondria)
   Genes: ACADVL and HADHA and HADHB
   Evidence: PMID 20195903, 20490924, 17143551

406. Fatty Acid Beta Oxidation (C20:5->C18:5), Mitochondrial (MAR05376)
   CoA + FAD + H2O + NAD+ + 5,8,11,14,17-Eicosapentenoyl Coenzyme A -> acetyl-CoA + FADH2 + H+ + NADH + 3,6,9,12,15-Octadecapentenoyl Coenzyme A  (mitochondria)
   Genes: ACADVL and HADHA and HADHB
   Evidence: PMID 20195903, 20490924, 17143551

407. Isomerization (C18:5), Mitochondrial (MAR05370)
   3,6,9,12,15-Octadecapentenoyl Coenzyme A -> 2,6,9,12,15-Octadecapentenoyl Coenzyme A  (mitochondria)
   Genes: ECI1
   Evidence: PMID 15351645

408. Fatty Acid Beta Oxidation (C18:5->C16:4), Mitochondrial (MAR05369)
   CoA + H2O + NAD+ + 2,6,9,12,15-Octadecapentenoyl Coenzyme A -> acetyl-CoA + H+ + NADH + 4,7,10,13-Hexadecatetraenoyl Coenzyme A  (mitochondria)
   Genes: ACADVL and HADHA and HADHB
   Evidence: PMID 20195903, 20490924, 17143551

409. Hydrolysis of 5, 8, 11, 14, 17-Eicosapentenoylcoa to 5, 8, 11, 14, 17-Eicosapentenoic Acid (MAR11752), EC 3.1.2.2
   H2O + 5,8,11,14,17-Eicosapentenoyl Coenzyme A -> CoA + H+ + 5,8,11,14,17-Eicosapentenoic Acid  (mitochondria)
   Genes: ACOT7 or ACOT8 or ACOT13 or ACOT2
   Evidence: PMID 11755680 Closed in the default model.

410. Fatty Acid Beta Oxidation (C24:1->C22:1), Peroxisomal (MAR05428)
   (15Z)-tetracosenoyl-CoA + CoA + H2O + NAD+ + O2 -> acetyl-CoA + H+ + H2O2 + NADH + 13-Docosenoyl Coenzyme A  (peroxisome)
   Genes: ACAA1 and EHHADH and HSD17B4 and ACOX1
   Evidence: PMID 20626744

411. Fatty Acid Beta Oxidation (C22:1->C20:1), Peroxisomal (MAR05377)
   CoA + H2O + NAD+ + O2 + 13-Docosenoyl Coenzyme A -> acetyl-CoA + H+ + H2O2 + NADH + 11-Eicosenoyl Coenzyme A  (peroxisome)
   Genes: ACAA1 and EHHADH and HSD17B4 and ACOX1
   Evidence: PMID 20626744

412. Fatty Acid Beta Xoidation (C20:1->C18:1), Peroxisomal (MAR05372)
   CoA + H2O + NAD+ + O2 + 11-Eicosenoyl Coenzyme A -> acetyl-CoA + H+ + H2O2 + NADH + 9-Octadecenoyl Coenzyme A  (peroxisome)
   Genes: ACAA1 and EHHADH and HSD17B4 and ACOX1
   Evidence: PMID 20626744, 3821403

413. Fatty Acid Beta Xoidation (C18:1->C16:1), Peroxisomal (MAR05350)
   CoA + H2O + NAD+ + O2 + 9-Octadecenoyl Coenzyme A -> acetyl-CoA + H+ + H2O2 + NADH + 7-Hexadecenoyl Coenzyme A  (peroxisome)
   Genes: ACAA1 and EHHADH and HSD17B4 and ACOX1
   Evidence: PMID 10709653, 11296696, 11330072, 16766224, 3821403

414. Fatty Acid Beta Xoidation (C16:1->C14:1), Peroxisomal (MAR05189)
   CoA + H2O + NAD+ + O2 + 7-Hexadecenoyl Coenzyme A -> acetyl-CoA + H+ + H2O2 + NADH + 5-Tetradecenoyl Coenzyme A  (peroxisome)
   Genes: ACAA1 and EHHADH and HSD17B4 and ACOX1
   Evidence: PMID 10709653, 11296696, 11330072, 16766224

415. Fatty Acid Beta Xoidation (C14:1->C12:1), Peroxisomal (MAR05119)
   CoA + H2O + NAD+ + O2 + 5-Tetradecenoyl Coenzyme A -> (3Z)-dodecenoyl-CoA + acetyl-CoA + H+ + H2O2 + NADH  (peroxisome)
   Genes: ACAA1 and EHHADH and HSD17B4 and ACOX1
   Evidence: PMID 10709653, 11296696, 11330072, 16766224

416. Fatty Acid Beta Oxidation (C5->C5Oh), Mitochondrial (MAR05999)
   3-methylcrotonyl-CoA + H2O -> 3-Hydroxyisovaleryl Coenzyme A  (mitochondria)
   Evidence: PMID 8582058

417. Transport of 3-Hydroxyisovalerylcoa from Mitochondria into the Cytosol (MAR06503)
   3-Hydroxyisovaleryl Coenzyme A [mitochondria] <-> 3-Hydroxyisovaleryl Coenzyme A [cytosol]
   Genes: DBI
   Evidence: PMID 20511713, 11859412, 16908521, 8001684

418. Fatty Acid Beta Oxidation Trans (C18:2->C16:2), Mitochondrial (MAR06452)
   (6Z,9Z)-octadecadienoyl-CoA + CoA + FAD + H2O + NAD+ -> acetyl-CoA + FADH2 + H+ + NADH + Trans7,10-Hexadecadienoyl Coenzyme A  (mitochondria)
   Genes: ACADVL and HADHA and HADHB
   Evidence: PMID 20195903, 20490924, 17143551

419. Fatty Acid Beta Oxidation (C16:2->C16:2Oh), Mitochondrial (MAR05192)
   FAD + H2O + Trans7,10-Hexadecadienoyl Coenzyme A -> FADH2 + 3-Hydroxy Trans7,10-Hexadecadienoyl Coenzyme A  (mitochondria)
   Genes: ACADVL and HADHA
   Evidence: PMID 21281499

420. Transport of 3-Hydroxy Trans7, 10-Hexadecadienoylcoa from Mitochondria into Cytosol (MAR04616)
   3-Hydroxy Trans7,10-Hexadecadienoyl Coenzyme A [mitochondria] <-> 3-Hydroxy Trans7,10-Hexadecadienoyl Coenzyme A [cytosol]
   Genes: DBI
   Evidence: PMID 20511713, 11859412, 16908521, 8001684

421. Fatty Acid Beta Oxidation Trans (C16:2->C14:2), Mitochondrial (MAR06449)
   CoA + FAD + H2O + NAD+ + Trans7,10-Hexadecadienoyl Coenzyme A -> acetyl-CoA + FADH2 + H+ + NADH + Trans5,8Tetradecadienoyl Coenzyme A  (mitochondria)
   Genes: ACADVL and HADHA and HADHB
   Evidence: PMID 20195903, 20490924, 17143551

422. Fatty Acid Beta Oxidation (C14:2->C14:2Oh), Mitochondrial (MAR05176)
   FAD + H2O + Trans5,8Tetradecadienoyl Coenzyme A -> FADH2 + 3-Hydroxy Trans5,8Tetradecadienoyl Coenzyme A  (mitochondria)
   Genes: ACADVL and HADHA
   Evidence: PMID 21281499

423. Transport of 3-Hydroxytetradeca Dienoyl Coenzyme A from Mitochondria into Cytosol (MAR04578)
   3-Hydroxy Trans5,8Tetradecadienoyl Coenzyme A [mitochondria] <-> 3-Hydroxy Trans5,8Tetradecadienoyl Coenzyme A [cytosol]
   Genes: DBI
   Evidence: PMID 20511713, 11859412, 16908521, 8001684

424. Fatty Acid Beta Oxidation Trans (C14:2->C12:2), Mitochondrial (MAR06437)
   CoA + FAD + H2O + NAD+ + Trans5,8Tetradecadienoyl Coenzyme A -> acetyl-CoA + FADH2 + H+ + NADH + Trans3,6Dodecadienoyl Coenzyme A  (mitochondria)
   Genes: ACADVL and HADHA and HADHB
   Evidence: PMID 20195903, 20490924, 17143551

425. Isomerization Trans (C12:2), Mitochondrial (MAR06418)
   Trans3,6Dodecadienoyl Coenzyme A -> Trans2,6Dodecadienoyl Coenzyme A  (mitochondria)
   Genes: ECI1
   Evidence: PMID 15351645

426. Fatty Acid Beta Oxidation Trans (C12:2->C10:1), Mitochondrial (MAR06407)
   CoA + H2O + NAD+ + Trans2,6Dodecadienoyl Coenzyme A -> acetyl-CoA + H+ + NADH + Trans4Decenoyl Coenzyme A  (mitochondria)
   Genes: ECHS1 and HADH and ACAA2
   Evidence: PMID 20195903, 20490924, 17143551

427. Fatty Acid Beta Oxidation Trans (C10:1->C10:2), Mitochondrial (MAR06378)
   FAD + Trans4Decenoyl Coenzyme A -> FADH2 + Cis2Trans4Decadienoyl Coenzyme A  (mitochondria)
   Genes: ACADM
   Evidence: PMID 15337167

428. Fatty Acid Beta Oxidation Trans (C10:2->C10:1), Mitochondrial (MAR06390)
   H+ + NADPH + Cis2Trans4Decadienoyl Coenzyme A -> NADP+ + trans-3-decenoyl-CoA  (mitochondria)
   Genes: DECR1
   Evidence: PMID 7818482

429. Hydrolysis of Trans7, 10-Hexadecadienoylcoa to 7Z, 10Z-Hexadecadienoic Acid (MAR11736), EC 3.1.2.2
   H2O + Trans7,10-Hexadecadienoyl Coenzyme A -> CoA + H+ + 7Z,10Z-Hexadecadienoic Acid  (mitochondria)
   Genes: ACOT7 or ACOT8 or ACOT13 or ACOT2
   Evidence: PMID 11755680 Closed in the default model.

430. Transport of Glutaryl Coenzyme A from Mitochondria into Cytosol (MAR06485)
   glutaryl-CoA [mitochondria] <-> glutaryl-CoA [cytosol]
   Genes: DBI
   Evidence: PMID 20511713, 11859412, 16908521, 8001684

431. Transport of Isovaleryl Coenzyme A from Mitochondria into Cytosol (MAR06593)
   isovaleryl-CoA [mitochondria] -> isovaleryl-CoA [cytosol]
   Genes: DBI
   Evidence: PMID 20511713, 11859412, 16908521, 8001684
   MetaNetX MNXR100894

432. Uptake of Vaccenic Acid (MAR06604)
   ATP [cytosol] + cis-vaccenic acid [extracellular] + CoA [cytosol] -> AMP [cytosol] + PPi [cytosol] + 11-Octadecenoyl Coenzyme A [cytosol]
   Genes: SLC27A5 or SLC27A6 or SLC27A1 or SLC27A2 or SLC27A3 or SLC27A4
   Evidence: PMID 16868315, 17901542, 16357361, 17495600
   MetaNetX MNXR102151 Closed in the default model.

433. Transport of 3-Hydroxy-Octadecenoyl Carnitine into Extra Cellular Space (MAR06706)
   3-Hydroxy-Octadecenoyl Carnitine [cytosol] -> 3-Hydroxy-Octadecenoyl Carnitine [extracellular]
   Evidence: PMID 19720082 Closed in the default model.

434. Activation of Succinate (MAR06846)
   ATP + CoA + succinate -> AMP + PPi + succinyl-CoA  (cytosol)
   Evidence: PMID 16103133

435. Transport of Myristoyl Carnitine into Extra Cellular Space (MAR06853)
   tetradecenoylcarnitine(5) [cytosol] -> tetradecenoylcarnitine(5) [extracellular]
   Evidence: PMID 19720082
   MetaNetX MNXR104751 Closed in the default model.

436. Transport of Tetradecenoyl Carnitine into Extra Cellular Space (MAR06857)
   Tetradecenoyl Carnitine [cytosol] -> Tetradecenoyl Carnitine [extracellular]
   Evidence: PMID 19720082 Closed in the default model.

437. Acylcoa Hydrolase, Cis, Cis-11, 14-Eicosadienoyl Coenzyme A (MAR09948), EC 3.1.2.2
   (11Z,14Z)-eicosadienoyl-CoA + H2O -> CoA + H+ + Cis,Cis-11,14-Eicosadienoic Acid  (cytosol)

438. Acylcoa Hydrolase, Cytosolic (MAR09949), EC 3.1.2.2
   H2O + hexanoyl-CoA -> CoA + H+ + Hexanoate (N-C6:0)  (cytosol)
   MetaNetX MNXR99139 Closed in the default model.

439. Hydrolysis of Tetradecadienoyl Coenzyme A to Cis-5, 8-Tetradecadienoic Acid (MAR09950), EC 3.1.2.2
   H2O + Tetradecadienoyl Coenzyme A -> CoA + H+ + Cia-5,8, Tetradecadienoic Acid  (cytosol) Closed in the default model.

440. Hydrolysis of Fatty Acyl Coenzyme A (14:1) (MAR11294)
   H2O + Tetradecenoyl Coenzyme A (N-C14:1) -> (9E)-tetradecenoic acid + CoA + H+  (cytosol)
   Genes: ACOT1 Closed in the default model.

441. Formation of Hexanoic Acid (MAR11544)
   H2O + hexanoyl-CoA -> CoA + H+ + hexanoic acid  (cytosol)
   Evidence: PMID 8371066 Closed in the default model.

442. Formation of 5-Hydroxy-Hexanoate (MAR11545)
   H+ + hexanoic acid + NADPH + O2 -> H2O + NADP+ + 5-Hydroxyhexanoic Acid  (cytosol)
   Evidence: PMID 8371066 Closed in the default model.

443. Formation of 7-Hydroxy-Octanoate (MAR11548)
   H+ + NADPH + O2 + octanoic acid -> H2O + NADP+ + 7-Hydroxy-Octanoate  (cytosol)
   Evidence: PMID 8799296, 2094705 Closed in the default model.

444. Formation of Ethylmalonyl Coa (MAR11551)
   butyryl-CoA + CO2 -> H+ + Ethylmalonyl Coenzyme A  (cytosol)
   Evidence: PMID 500826, 8283379, 22133302, 8725270 Closed in the default model.

445. Formation of Ethylmalonic Acid (MAR11552)
   H2O + Ethylmalonyl Coenzyme A -> CoA + H+ + Ethylmalonic Acid  (cytosol)
   Evidence: PMID 500826, 8283379, 22133302, 8725270 Closed in the default model.

446. Formation of Methyl-Succinyl Coa (MAR11558), EC 1.1.1.27
   Ethylmalonyl Coenzyme A -> Methyl-Succinyl Coenzyme A  (cytosol)
   Evidence: PMID 8799296, 2094705 Closed in the default model.

447. Formation of Methyl-Succinate (MAR11559)
   H2O + Methyl-Succinyl Coenzyme A -> CoA + H+ + Methyl-Succinate  (cytosol)
   Evidence: PMID 8799296, 2094705 Closed in the default model.

448. Dehydrogenation of Heptadecanoyl Coa (MAR11744), EC 1.3.8.8
   FAD + heptadecanoyl-CoA -> FADH2 + Trans-Delta-2-Heptadecanoyl Coenzyme A  (mitochondria)
   Genes: ACADL Closed in the default model.

449. Hydrolysis of Heptadecenoyl Coa (MAR11745), EC 3.1.2.2
   H2O + Trans-Delta-2-Heptadecanoyl Coenzyme A -> CoA + H+ + Trans-Delta-2-Heptadecanoic Acid  (mitochondria)
   Genes: ACOT7 or ACOT8 or ACOT13 or ACOT2
   Evidence: PMID 11755680 Closed in the default model.

450. Hydrolysis of Trans, Cis, Cis-2, 11, 14-Eicosatrienoyl Coenzyme A to Trans, Cis, Cis-2, 11, 14-Eicosatrienoic Acid (MAR11749), EC 3.1.2.2
   H2O + trans,cis,cis-2,11,14-eicosatrienoyl-CoA -> CoA + H+ + Trans,Cis,Cis-2,11,14-Eicosatrienoic Acid  (cytosol)
   Genes: ACOT7 or ACOT13 or ACOT11 or ACOT1
   Evidence: PMID 11755680 Closed in the default model.

451. Electron Transfer Flavoprotein (MAR00562)
   FADH2 + Electron Transfer Flavoprotein Oxidized -> FAD + Electron Transfer Flavoprotein Reduced  (mitochondria)
   Genes: ETFB and ETFA
   Evidence: PMID 3170610, 7601336
   MetaNetX MNXR97965

452. Electron Transfer Flavoprotein-Ubiquinone Oxidoreductase (MAR00563), EC 1.5.5.1
   ubiquinone + Electron Transfer Flavoprotein Reduced -> ubiquinol + Electron Transfer Flavoprotein Oxidized  (mitochondria)
   Genes: ETFDH
   Evidence: PMID 10444348, 12049629
   MetaNetX MNXR97966

453. Peroxisomal Acyl Coenzyme A Thioesterase (MAR01675)
   H2O + phytanoyl-CoA -> CoA + H+ + Phytanate  (peroxisome)
   Genes: ACOT2
   Evidence: PMID 10944470
   MetaNetX MNXR103328

454. Fatty Acid Activation (C16Br), Peroxisomal (MAR05323)
   ATP + CoA + Phytanate -> AMP + phytanoyl-CoA + PPi  (peroxisome)
   Genes: SLC27A2
   Evidence: PMID 11591435
   MetaNetX MNXR99186

Boundary reactions, extracellular, both ways: Cis,Cis-11,14-Eicosadienoic Acid.